Path2Models BMID000000142315: Phenylalanine metabolism
Organism: Geobacter sulfurreducens (strain DL-1 / KN400)
5 reactions and 7 genes.
The model assigns no subsystems; reactions are grouped by the KEGG pathway of their KEGG reaction, so a group may be only a fragment of its pathway. Arrows are two-way because the pipeline did not curate directions.

reaction | equation | compartment | EC | gene rule | PMID
MNXR4073_i: Phenylacetate:CoA ligase | diphosphate(3-) + AMP + phenylacetyl-CoA(4-) ⇌ CoA + ATP + phenylacetate | intracellular | 6.2.1.-, 6.2.1.30 | KN400_1754 or KN400_1762 or KN400_1981 or KN400_2073 | -
MNXR32168_i: L-Phenylalanine:2-oxoglutarate aminotransferase | 2-oxoglutarate + L-phenylalanine ⇌ keto-phenylpyruvate + L-glutamate | intracellular | 2.6.1.1, 2.6.1.24, 2.6.1.42, 2.6.1.5, 2.6.1.57, 2.6.1.58, 2.6.1.60, 2.6.1.7, 2.6.1.9 | KN400_3038 or KN400_1039 or KN400_1216 | -
MNXR7121_i: L-phenylalanine:NAD+ oxidoreductase (deaminating) | H2O + NAD(+) + L-phenylalanine ⇌ H(+) + NADH(2-) + NH4(+) + keto-phenylpyruvate | intracellular | 1.4.1.20, 1.4.1.9 | KN400_1039 or KN400_1216 or KN400_3038 | -
MNXR10200_i: L-Phenylalanine:oxygen oxidoreductase (deaminating) | H2O + dioxygen + L-phenylalanine ⇌ NH4(+) + keto-phenylpyruvate + hydrogen peroxide | intracellular | 1.4.3.2 | KN400_1039 or KN400_1216 or KN400_3038 | -
MNXR8072_i: L-phenylalanine:pyruvate aminotransferase | pyruvate + L-phenylalanine ⇌ keto-phenylpyruvate + L-alanine zwitterion | intracellular | 2.6.1.58 | KN400_1039 or KN400_1216 or KN400_3038 | -